ROS DETOXIFICATION in an organism or community that the file does not name
Subsystem of AUG15_reduced_model_CF_ZeLa_P2_Bio146 (LewisLabUCSD/iCHO3K), a genome-scale metabolic model of an organism or community that the file does not name. It holds 3 reactions and 2 genes.

reaction | equation | compartment | EC | gene rule | PMID
CAT: hydrogen-peroxide:hydrogen-peroxide oxidoreductase EC:1.11.1.6 | 2 hydrogen peroxide -> 2 h2o + o2 | cytosol | 1.11.1.21, 1.11.1.6 | Cat | -
CATm: catalase | 2 hydrogen peroxide -> 2 h2o + o2 | mitochondrion | 1.11.1.21, 1.11.1.6 | Cat | -
SPODMm: superoxide dismutase | 2 H+ + 2 superoxide anion -> o2 + hydrogen peroxide | mitochondrion | 1.15.1.1 | Sod2 | -

Genes: Cat, Sod2